Lactobacillus plantarum strain E2C2 (Tjmoutinho/Lactobacillus): D-Glutamine and D-glutamate metabolism
Organism: Lactiplantibacillus plantarum
3 reactions and 3 genes.
The model file names no subsystems; reactions are grouped by the subsystem or pathway that their identifiers have in BiGG, VMH, KEGG or MetaCyc, so a group may be only a fragment of its pathway.

1. glutamate racemase, EC 5.1.1.3
   L-Glutamate <-> D-Glutamate  (cytosol)
   Genes: 1590_._193_._peg_._1486 or 1590_._193_._peg_._3658

2. UDP-N-acetylmuramoyl-L-alanine:D-glutamate ligase(ADP-forming), EC 6.3.2.9
   ATP + D-Glutamate + UDP-N-acetylmuramoyl-L-alanine -> ADP + Phosphate + H+ + UDP-N-acetylmuramoyl-L-alanyl-D-glutamate  (cytosol)
   Genes: 1590_._193_._peg_._3668

3. UDP-N-acetylmuramate:L-alanine ligase (ADP-forming), EC 6.3.2.8
   ATP + L-Alanine + UDP-MurNAc -> ADP + Phosphate + H+ + UDP-N-acetylmuramoyl-L-alanine  (cytosol)